glutaminyl-tRNAgln biosynthesis via transamidation in an organism or community that the file does not name
Subsystem of Oscillatoria-nigro-viridis (paromita98/RECONSTRUCTION-OF-GENOME-SCALE-METABOLIC-MODEL), a genome-scale metabolic model of an organism or community that the file does not name. It holds 3 reactions and 3 genes.

1. L-Glutamine amidohydrolase (rxn00189_c0), EC 3.5.1.38, 3.5.1.2
   H2O + L-Glutamine → NH3 + L-Glutamate  (cytosol)
   Genes: NC_019729_1_4303415_4302726 and NC_019729_1_5436707_5436087

2. L-Glutamate:tRNA(Glu) ligase (AMP-forming) (rxn06937_c0), EC 6.1.1.17
   ATP + L-Glutamate + tRNA-Glu → PPi + H+ + AMP + L-Glutamyl-tRNA-Glu  (cytosol)
   Genes: NC_019729_1_7333256_7334617

3. D-Glutamine amidohydrolase (rxn01153_c0), EC 3.5.1.38, 3.5.1.2
   H2O + D-Glutamine → NH3 + D-Glutamate  (cytosol)
   Genes: NC_019729_1_4303415_4302726 and NC_019729_1_5436707_5436087

Genes: NC_019729_1_4303415_4302726, NC_019729_1_5436707_5436087, NC_019729_1_7333256_7334617